Organism: Rattus norvegicus
Category: Metabolic
Propagated by homology from PW019683

## Description
A triglyceride (TG, triacylglycerol, TAG, or triacylglyceride) is an ester derived from glycerol and three fatty acids. Triglycerides are the main constituents of body fat in humans and other animals, as well as vegetable fat. They are also present in the blood to enable the bidirectional transference of adipose fat and blood glucose from the liver, and are a major component of human skin oils (Wikipedia). De novo biosynthesis of triglycerides is also known as the phosphatidic acid pathway, and it is mainly associated with the liver and adipose tissue. All membrane-localized enzymes are coloured dark green in the image. First, dihydroxyacetone phosphate (or glycerone phosphate) from glycolysis is used by the cytosolic enzyme glycerol-3-phosphate dehydrogenase [NAD(+)] to synthesize sn-glycerol 3-phosphate. Second, the mitochondrial outer membrane enzyme glycerol-3-phosphate acyltransferase esterifies an acyl-group to the sn-1 position of sn-glycerol 3-phosphate to form 1-acyl-sn-glycerol 3-phosphate (lysophosphatidic acid or LPA). The next three steps are localized to the endoplasmic reticulum membrane. The enzyme 1-acyl-sn-glycerol-3-phosphate acyltransferase converts LPA into phosphatidic acid (1,2-diacyl-sn-glycerol 3-phosphate) by esterifying an acyl-group to the sn-2 position of the glycerol backbone. Next, magnesium-dependent phosphatidate phosphatase catalyzes the conversion of phosphatidic acid into diacylglycerol. Last, the enzyme diacylglycerol O-acyltransferase synthesizes triacylglycerol from diacylglycerol and a fatty acyl-CoA.

## Reactions
1. NADH + Dihydroxyacetone phosphate + Hydrogen Ion => NAD + Glycerol 3-phosphate; enzyme: Glycerol-3-phosphate dehydrogenase [NAD(+)], cytoplasmic (Gpd1l)
2. Stearoyl-CoA + Glycerol 3-phosphate => Coenzyme A + LPA(18:0/0:0); enzyme: Glycerol-3-phosphate acyltransferase 2, mitochondrial (Gpat2)
3. Transport: LPA(18:0/0:0) [Mitochondrial Outer Membrane] => LPA(18:0/0:0) [Endoplasmic Reticulum Membrane]
4. Eicosapentaenoyl-CoA + LPA(18:0/0:0) => Coenzyme A + PA(18:0/20:5(5Z,8Z,11Z,14Z,17Z)); enzyme: 1-acylglycerol-3-phosphate O-acyltransferase 1
5. Water + PA(18:0/20:5(5Z,8Z,11Z,14Z,17Z)) => DG(18:0/20:5(5Z,8Z,11Z,14Z,17Z)/0:0) + Phosphate; enzyme: Lipin 2
6. DG(18:0/20:5(5Z,8Z,11Z,14Z,17Z)/0:0) + Osbondoyl-CoA => Coenzyme A + TG(18:0/20:5(5Z,8Z,11Z,14Z,17Z)/22:5(4Z,7Z,10Z,13Z,16Z)); enzyme: Diacylglycerol O-acyltransferase (Dgat1)

## Linked pathways
Glycolysis via Dihydroxyacetone phosphate

## Proteins
Glycerol-3-phosphate dehydrogenase [NAD(+)] (Gpd1l, D3ZAP9); Glycerol-3-phosphate acyltransferase 2, mitochondrial (Gpat2, D3ZI76); 1-acylglycerol-3-phosphate O-acyltransferase 1; Lipin 2; Diacylglycerol O-acyltransferase 1 (Dgat1, Q9ERM3)

## Metabolites
Coenzyme A; DG(18:0/20:5(5Z,8Z,11Z,14Z,17Z)/0:0); Dihydroxyacetone phosphate; Eicosapentaenoyl-CoA; Glycerol 3-phosphate; Hydrogen Ion; LPA(18:0/0:0); NAD; NADH; Osbondoyl-CoA; PA(18:0/20:5(5Z,8Z,11Z,14Z,17Z)); Phosphate; Stearoyl-CoA; TG(18:0/20:5(5Z,8Z,11Z,14Z,17Z)/22:5(4Z,7Z,10Z,13Z,16Z)); Water

Pathway: De Novo Triacylglycerol Biosynthesis TG(18:0/20:5(5Z,8Z,11Z,14Z,17Z)/22:5(4Z,7Z,10Z,13Z,16Z)) (SMP0090068, PW091088)